One subsystem of AGORA2 Escherichia coli DEC3A, a genome-scale metabolic model of Escherichia coli DEC3A, version 2.01: 21 reactions and 23 genes.

- Acetyl-CoA + Butanoyl-CoA ⇌ 3-Oxohexanoyl-CoA + CoA in the cytosol. acetyl-CoA C-acyltransferase (butanoyl-CoA) (r) (EC 2.3.1.16), encoded by (BD49_RS10615 or WP_000531969.1 or BD49_RS24045 or WP_000438736.1) or (BD49_RS24045 or WP_000656027.1 or BD49_RS10615 or BD49_RS08470). MetaNetX MNXR343.
- Acetyl-CoA + Hexanoyl-CoA (n-C6:0CoA) ⇌ 3-Oxooctanoyl-CoA + CoA in the cytosol. acetyl-CoA C-acyltransferase (hexanoyl-CoA) (r) (EC 2.3.1.16), encoded by WP_000438736.1 or BD49_RS24045 or WP_000531969.1 or BD49_RS10615. MetaNetX MNXR344.
- Acetyl-CoA + Octanoyl-CoA (n-C8:0CoA) ⇌ 3-Oxodecanoyl-CoA + CoA in the cytosol. acetyl-CoA C-acyltransferase (octanoyl-CoA) (r) (EC 2.3.1.16), encoded by BD49_RS10615 or WP_000531969.1 or BD49_RS24045 or WP_000438736.1. MetaNetX MNXR345.
- Acetyl-CoA + Decanoyl-CoA (n-C10:0CoA) ⇌ 3-Oxododecanoyl-CoA + CoA in the cytosol. acetyl-CoA C-acyltransferase (decanoyl-CoA) (r) (EC 2.3.1.16), encoded by BD49_RS10615 or WP_000438736.1 or BD49_RS24045 or WP_000531969.1. MetaNetX MNXR346.
- Acetyl-CoA + Dodecanoyl-CoA (n-C12:0CoA) ⇌ 3-Oxotetradecanoyl-CoA + CoA in the cytosol. acetyl-CoA C-acyltransferase (dodecanoyl-CoA) (r) (EC 2.3.1.16), encoded by WP_000531969.1 or BD49_RS24045 or WP_000438736.1 or BD49_RS10615. MetaNetX MNXR347.
- Acetyl-CoA + Tetradecanoyl-CoA (n-C14:0CoA) ⇌ 3-oxopalmitoyl-CoA(4-) + CoA in the cytosol. acetyl-CoA C-acyltransferase (tetradecanoyl-CoA) (r) (EC 2.3.1.16), encoded by BD49_RS10615 or WP_000438736.1 or WP_000531969.1 or BD49_RS24045. MetaNetX MNXR348.
- H2O + O-Acylcarnitine ⇌ R total + L-Carnitine + H+ in the cytosol. O-Acylcarnitine acylhydrolase, encoded by BD49_RS21055 or WP_000815433.1.
- L-Carnitine + crotonobetainyl-CoA ⇌ L-Carnitinyl-CoA + crotonobetaine in the cytosol. crotonobetainyl-CoA: carnitine CoA transferase (EC 2.8.3.21), encoded by BD49_RS00805. MetaNetX MNXR94174.
- gamma-butyrobetainyl-CoA + NAD+ ⇌ crotonobetainyl-CoA + H+ + NADH in the cytosol. Butyrobetainyl-CoA conversion to crotonobetainyl-CoA, no gene assigned.
- cis,cis-11,14-eicosadienoyl-CoA + H2O → CoA + Cis,Cis-11,14-Eicosadienoic Acid + H+ in the cytosol. Acylcoa Hydrolase, Cis, Cis-11, 14-Eicosadienoyl Coenzyme A, encoded by BD49_RS23265 or BD49_RS11505.
- (13Z,16Z)-Docosadi-13,16-enoyl-CoA + H2O ⇌ CoA + 13,16-Docosadienoic acid + 2 H+ in the cytosol. (13Z,16Z)-Docosadi-13,16-enoyl-CoA hydrolase, encoded by BD49_RS11505 or BD49_RS23265.
- H2O + Octanoyl-ACP (n-C8:0ACP) → acyl carrier protein + H+ + octanoate (n-C8:0) in the cytosol. fatty-acyl-ACP hydrolase (EC 3.1.2.21), encoded by BD49_RS11505 or BD49_RS23265. MetaNetX MNXR82687.
- acyl carrier protein + Acetyl-CoA ⇌ Acetyl-ACP + CoA in the cytosol. Acetyl Coenzyme A Acp Transacylase (EC 2.3.1.38), encoded by (BD49_RS18260 or BD49_RS19035) and BD49_RS18280. MetaNetX MNXR35617.
- Decanoyl-ACP (n-C10:0ACP) + H2O ⇌ acyl carrier protein + caprate + H+ in the cytosol. fatty-acyl-ACP hydrolase, encoded by BD49_RS23265 or BD49_RS11505.
- acyl carrier protein + Malonyl-CoA ⇌ CoA + Malonyl-[acyl-carrier protein] in the cytosol. Malonyl Coenzyme A-Acp Transacylase (EC 2.3.1.85), encoded by BD49_RS18275 or BD49_RS29070 or BD49_RS19030. MetaNetX MNXR35619.
- (S)-3-Hydroxyacyl-CoA + NAD+ ⇌ 3-Oxoacyl-CoA + H+ + NADH in the cytosol. (3S)-3-Hydroxyacyl-CoA:NAD+ oxidoreductase, encoded by BD49_RS10620 or BD49_RS24040.
- clupanodonyl CoA + H2O → clupanodonic acid + CoA + H+ in the cytosol. Palmitoyl Coenzyme A Hydrolase (EC 3.1.2.2), encoded by BD49_RS23265 or BD49_RS11505.
- 11Z,14Z,17Z-Eicosatrienoyl Coenzyme A + H2O → 11,14,17-Eicosatrienoic acid + CoA + H+ in the cytosol. Palmitoyl Coenzyme A Hydrolase (EC 3.1.2.2), encoded by BD49_RS11505 or BD49_RS23265.
- adrenyl coenzyme A + H2O → adrenic acid + CoA + H+ in the cytosol. Palmitoyl Coenzyme A Hydrolase (EC 3.1.2.2), encoded by BD49_RS11505 or BD49_RS23265.
- O2 + Palmitoyl-CoA (n-C16:0CoA) + All-trans-Retinol → Retinyl Palmitate + CoA + H2O in the cytosol. Palmitoyl-CoA:retinol O-acyltransferase, encoded by BD49_RS10830 or WP_000582946.1 or WP_000086716.1.
- H2O + leukotriene C4(2-) ⇌ L-glutamate + Leukotriene D4 in the cytosol. (5-Glutamyl)-Peptide:Amino-Acid 5-Glutamyltransferase Arachidonic Acid Metabolism (EC 3.4.19.14), encoded by WP_000568414.1. MetaNetX MNXR100134.

Subsystem: Fatty acid oxidation